One subsystem of SRR9222021.asm1 (Gibbons-Lab/2021_microbiome_course_data), a genome-scale metabolic model of an organism or community that the file does not name: 6 reactions and 9 genes.
The model file names no subsystems; reactions are grouped by the subsystem or pathway that their identifiers have in BiGG, VMH, KEGG or MetaCyc, so a group may be only a fragment of its pathway.

reaction | equation | compartment | EC | gene rule | PMID
Acyl-CoA dehydrogenase (butanoyl-CoA) | Crotonoyl-CoA + H+ + Nicotinamide adenine dinucleotide - reduced → Butanoyl-CoA + Nicotinamide adenine dinucleotide | cytosol | 1.3.1.44, 1.3.1.9, 1.3.99.2 | k141_129_59 | -
Acyl-CoA dehydrogenase (hexanoyl-CoA) | H+ + Trans-Hex-2-enoyl-CoA + Nicotinamide adenine dinucleotide - reduced ⇌ Hexanoyl-CoA (n-C6:0CoA) + Nicotinamide adenine dinucleotide | cytosol | 1.3.1.44 | k141_129_59 | -
Acyl-CoA dehydrogenase (octanoyl-CoA) | Nicotinamide adenine dinucleotide + Octanoyl-CoA (n-C8:0CoA) ⇌ H+ + Nicotinamide adenine dinucleotide - reduced + Trans-Oct-2-enoyl-CoA | cytosol | 1.3.99.3 | k141_129_59 | -
Fatty acid  CoA ligase  tetradecanoate | ATP + Coenzyme A + Tetradecanoate (n-C14:0) → AMP + Diphosphate + Tetradecanoyl-CoA (n-C14:0CoA) | cytosol | - | k141_127_34 or k141_4_31 or k141_4_57 or k141_67_46 or k141_67_8 or k141_68_22 or k141_91_46 | -
Acyl-CoA dehydrogenase (tetradecanoyl-CoA) | Nicotinamide adenine dinucleotide + Tetradecanoyl-CoA (n-C14:0CoA) ⇌ H+ + Nicotinamide adenine dinucleotide - reduced + Trans-Tetradec-2-enoyl-CoA | cytosol | 1.3.99.3 | k141_129_59 | -
HBCH | (S)-3-Hydroxybutanoyl-CoA + 4 H+ → Crotonyl-CoA + H2O | cytosol | - | k141_89_8 | -

Subsystem: Fatty Acid Degradation